D-Alanine metabolism in Clostridium tyrobutyricum
Subsystem of KBase model GCF_001642655.1, a genome-scale metabolic model of Clostridium tyrobutyricum. It holds 3 reactions and 3 genes.
The model file names no subsystems; reactions are grouped by the subsystem or pathway that their identifiers have in BiGG, VMH, KEGG or MetaCyc, so a group may be only a fragment of its pathway.

- L-Alanine <-> D-Alanine in the cytosol. alanine racemase (EC 5.1.1.1), encoded by alr [CTK_RS13525] and alr [CTK_RS06610].
- 2-Oxoglutarate + D-Alanine <-> Pyruvate + D-Glutamate in the cytosol. D-Alanine:2-oxoglutarate aminotransferase (EC 2.6.1.21), encoded by CTK_RS01635 and CTK_RS06590.
- ATP + 2 D-Alanine -> ADP + Phosphate + H+ + Ala-Ala in the cytosol. D-AlanineD-Alanine ligase (ADP-forming) (EC 6.3.2.4), no gene assigned.